Glyoxylate and dicarboxylate metabolism in an organism or community that the file does not name
Subsystem of SRR9206171.asm1 (Gibbons-Lab/2021_microbiome_course_data), a genome-scale metabolic model of an organism or community that the file does not name. It holds 4 reactions and 4 genes.
The model file names no subsystems; reactions are grouped by the subsystem or pathway that their identifiers have in BiGG, VMH, KEGG or MetaCyc, so a group may be only a fragment of its pathway.

reaction | equation | compartment | EC | gene rule | PMID
DDPGA: 2-dehydro-3-deoxy-phosphogluconate aldolase | 4 Hydroxy 2 oxoglutarate ⇌ Glyoxylate + Pyruvate | cytosol | 4.1.3.16, 4.1.3.42 | k141_34_101 and k141_34_39 | -
GLXO1: Glyoxylate oxidase | Glyoxylate + H2O + NAD+ → 2 H+ + NADH + Oxalate | cytosol | - | k141_30_323 | -
GLYCTO1: Glycolate oxidase | Glycolate + O2 → Glyoxylate + Hydrogen peroxide | cytosol | 1.1.3.15 | - | -
HBCHLR: (3R)-3-Hydroxybutanoyl-CoA hydro-lyase | (R)-3-Hydroxybutyryl-CoA ⇌ Crotonoyl-CoA + H2O | cytosol | 4.2.1.55 | k141_22_33 | -